Burkholderia.gladioli_23_model (LanCong07/maize): Aromatic Compounds Degradation, B Ketoadipate pathway
Organism: Burkholderia gladioli
7 reactions and 2 genes.
The model file names no subsystems; reactions are grouped by the subsystem or pathway that their identifiers have in BiGG, VMH, KEGG or MetaCyc, so a group may be only a fragment of its pathway.

reaction | equation | compartment | EC | gene rule | PMID
Dehydroshikimate dehydratase | 3-Dehydroshikimate => 3,4-Dihydroxybenzoate + H2O | cytosol | 4.2.1.118 | bin2_SPAdes_re_assembly_contigs_fa_160 | -
Protocatechuate 3 4 dioxygenase | 3,4-Dihydroxybenzoate + O2 => Cis,cis-Butadiene-1,2,4-tricarboxylate + 2 H+ | cytosol | 1.13.11.3 | - | -
3 carboxy cis cis muconate cycloisomerase | Cis,cis-Butadiene-1,2,4-tricarboxylate + H+ => 4-Carboxymuconolactone | cytosol | 5.5.1.2 | - | -
3-oxoadipate enol-lactone hydrolase | 5-Oxo-4,5-dihydrofuran-2-acetate + H2O => 3-Oxoadipate + H+ | cytosol | 3.1.1.24 | - | -
3-oxoadipate CoA-transferase | 3-Oxoadipate + Succinyl-CoA => 3-Oxoadipyl-CoA + Succinate | cytosol | 2.8.3.6 | - | -
VanillinNAD oxidoreductase | H2O + NAD+ + Vanillin => 2 H+ + NADH + Vanillate | cytosol | 1.2.1.67 | bin2_SPAdes_re_assembly_contigs_fa_212 | -
Vanillateoxygen oxidoreductase  demethylating | H+ + NADH + O2 + Vanillate => 3,4-Dihydroxybenzoate + Formaldehyde + H2O + NAD+ | cytosol | 1.14.13.82 | - | -

Genes: bin2_SPAdes_re_assembly_contigs_fa_160, bin2_SPAdes_re_assembly_contigs_fa_212